Pyrimidine synthesis in Neisseria cinerea ATCC 14685
Subsystem of AGORA 1.03 Neisseria cinerea ATCC 14685, a genome-scale metabolic model of Neisseria cinerea ATCC 14685. It holds 12 reactions and 18 genes.

- 2 ATP + L-glutamine + H2O + Bicarbonate => 2 ADP + Carbamoyl phosphate + L-glutamate(1-) + 2 H+ + phosphate in the cytosol. Carbamoyl-Phosphate Synthase (Glutamine-Hydrolysing) (EC 6.3.5.5), encoded by 546262.4.peg.1150 or 546262.4.peg.1152.
- L-aspartate(1-) + Carbamoyl phosphate => N-Carbamoyl-L-aspartate + H+ + phosphate in the cytosol. aspartate carbamoyltransferase (EC 2.1.3.2), encoded by 546262.4.peg.1714.
- (S)-dihydroorotate + H2O <=> N-Carbamoyl-L-aspartate + H+ in the cytosol. Dihydroorotase (EC 3.5.2.3), encoded by 546262.4.peg.527.
- ATP + L-glutamine + H2O + UTP => ADP + CTP + L-glutamate(1-) + 2 H+ + phosphate in the cytosol. CTP Synthase (Glutamine) (EC 6.3.4.2), encoded by 546262.4.peg.207.
- (S)-dihydroorotate + Ubiquinone-8 => Orotate + Ubiquinol-8 in the cytosol. dihydoorotic acid dehydrogenase (quinone8), encoded by g.2181.peg.1332.
- Orotate + 5-Phospho-alpha-D-ribose 1-diphosphate => Orotidine 5-phosphate + Diphosphate in the cytosol. Orotidine-5-phosphate pyrophosphate phosphoribosyltransferase, encoded by 546262.4.peg.839.
- H+ + Orotidine 5-phosphate => CO2 + UMP in the cytosol. Orotidine-5-Phosphate Decarboxylase (EC 4.1.1.23), encoded by 546262.4.peg.1557.
- (S)-dihydroorotate + Menaquinone 8 => Menaquinol 8 + Orotate in the cytosol. dihydroorotic acid (menaquinone-8), encoded by g.2181.peg.1332.
- (S)-dihydroorotate + Fumarate => Orotate + Succinate in the cytosol. Fumarate dependent DHORD (EC 1.3.98.1), encoded by 546262.4.peg.736.
- GTP + Thymidine => dTMP + GDP + H+ in the cytosol. thymidine kinase GTPThymidine, no gene assigned.
- ATP + Uridine => ADP + H+ + UMP in the cytosol. Uridine Kinase (ATP:Uridine) (EC 2.7.1.213, 2.7.1.48), no gene assigned.
- alpha-D-Ribose 5-phosphate + uracil <=> H2O + Pseudouridine 5-phosphate in the cytosol. yUMP synthetase, encoded by ((g.2181.peg.671 or g.2181.peg.428) and g.2181.peg.1483) or (g.2181.peg.1477 and g.2181.peg.1803 and g.2181.peg.887 and unknown gene and g.2181.peg.1106 and (g.2181.peg.780 or g.2181.peg.1245)).